One subsystem of AAA278O22Balanced (celawson87/reverseEcology), a genome-scale metabolic model of an organism or community that the file does not name: 5 reactions and 4 genes.

1. D-Proline:oxygen oxidoreductase (deaminating), EC 1.4.3.3
   O2 + D-Proline -> H2O2 + 1-Pyrroline-2-carboxylate  (cytoplasm)
   Genes: kb|g.236177.CDS.950

2. trans-4-Hydroxy-L-proline 2-epimerase, EC 5.1.1.8
   trans-4-Hydroxy-L-proline <-> cis-4-Hydroxy-D-proline  (cytoplasm)
   Genes: kb|g.236177.CDS.954

3. cis-4-Hydroxy-D-proline:oxygen oxidoreductase (deaminating), EC 1.4.3.3
   O2 + cis-4-Hydroxy-D-proline -> H2O2 + 1-Pyrroline-4-hydroxy-2-carboxylate  (cytoplasm)
   Genes: kb|g.236177.CDS.950

4. 1-Pyrroline-4-hydroxy-2-carboxylate aminohydrolase (decyclizing), EC 3.5.4.22
   H+ + H2O + 1-Pyrroline-4-hydroxy-2-carboxylate -> NH3 + 2,5-Dioxopentanoate  (cytoplasm)
   Genes: kb|g.236177.CDS.953

5. 2,5-dioxopentanoate:NADP+ 5-oxidoreductase, EC 1.2.1.26
   H2O + NADP + 2,5-Dioxopentanoate -> 2 H+ + NADPH + 2-Oxoglutarate  (cytoplasm)
   Genes: kb|g.236177.CDS.955

Genes: kb|g.236177.CDS.950, kb|g.236177.CDS.953, kb|g.236177.CDS.955, kb|g.236177.CDS.954

Subsystem: Proline, 4-hydroxyproline uptake and utilization